Anaplerotic Reactions in an organism or community that the file does not name
Subsystem of E. coli iJR904 (bioasp/meneco-pp), a genome-scale metabolic model of an organism or community that the file does not name. It holds 6 reactions.
The model file names no subsystems; reactions are grouped by the subsystem or pathway that their identifiers have in BiGG, VMH, KEGG or MetaCyc, so a group may be only a fragment of its pathway.

- Isocitrate -> Succinate + Glyoxylate in the cytosol. Isocitrate lyase (EC 4.1.3.1), no gene assigned.
- Acetyl-CoA + Glyoxylate + H2O -> H+ + mal-L + CoA in the cytosol. Malate synthase (EC 2.3.3.9), no gene assigned.
- mal-L + NAD+ -> Pyruvate + CO2 + NADH in the cytosol. Malic enzyme (NAD) (EC 1.1.1.38, 1.1.1.39), no gene assigned.
- mal-L + NADP+ -> Pyruvate + CO2 + NADPH in the cytosol. Malic enzyme (NADP) (EC 1.1.1.40), no gene assigned.
- H2O + Diphosphate -> H+ + 2 Phosphate in the cytosol. Inorganic diphosphatase (EC 3.6.1.1), no gene assigned.
- ATP C10H12N5O13P3 + Oxaloacetate -> CO2 + ADP C10H12N5O10P2 + Phosphoenolpyruvate in the cytosol. Phosphoenolpyruvate carboxykinase (EC 4.1.1.49), no gene assigned.